Threonine and Lysine Metabolism in Shewanella oneidensis MR-1
Subsystem of iMR1_799_KBase_model (landml/DemoData), a genome-scale metabolic model of Shewanella oneidensis MR-1. It holds 11 reactions and 15 genes.
The model file names no subsystems; reactions are grouped by the subsystem or pathway that their identifiers have in BiGG, VMH, KEGG or MetaCyc, so a group may be only a fragment of its pathway.

- NADP + L-Aspartate4-semialdehyde + Phosphate <=> 4-Phospho-L-aspartate + NADPH + H+ in the cytosol_0. aspartate semialdehyde dehydrogenase (EC 1.2.1.11), encoded by SO_3070.
- L-Aspartate + ATP <=> ADP + 4-Phospho-L-aspartate in the cytosol_0. aspartate_kinase (EC 2.7.2.4), encoded by SO_3415 or SO_4055 or SO_3986 or SO_3427.
- Pyruvate + L-Aspartate4-semialdehyde => Dihydrodipicolinate + 2 H2O + H+ in the cytosol_0. dihydrodipicolinate_synthase, encoded by SO_1879.
- ATP + L-Homoserine => ADP + H+ + O-Phospho-L-homoserine in the cytosol_0. homoserine_kinase (EC 2.7.1.39), encoded by SO_3414.
- H2O + O-Phospho-L-homoserine => L-Threonine + Phosphate in the cytosol_0. threonine_synthase (EC 4.2.3.1), encoded by SO_3413.
- L-Threonine <=> Acetaldehyde + Glycine in the cytosol_0. threonine_aldolase (EC 4.1.2.48, 4.1.2.5), encoded by SO_3471 or SO_3338.
- N-Succinyl-L-2,6-diaminopimelate + H2O => Succinate + LL-2,6-Diaminopimelate in the cytosol_0. succinyl diaminopimelate desuccinylase (EC 3.5.1.18), encoded by SO_2471.
- LL-2,6-Diaminopimelate <=> meso-2,6-Diaminopimelate in the cytosol_0. diaminopimelate_epimerase (EC 5.1.1.7), encoded by SO_4308.
- H+ + meso-2,6-Diaminopimelate => L-Lysine + CO2 in the cytosol_0. diaminopimelate_decarboxylase (EC 4.1.1.20), encoded by SO_4309.
- N-Succinyl-L-2,6-diaminopimelate + 2-Oxoglutarate <=> L-Glutamate + N-Succinyl-L-2-amino-6-oxopimelate in the cytosol_0. succinyldiaminopimelate_transaminase (EC 2.6.1.17), encoded by SO_0617.
- H2O + Succinyl-CoA + tetrahydrodipicolinate => CoA + N-Succinyl-L-2-amino-6-oxopimelate in the cytosol_0. tetrahydropicolinate_succinylase (EC 2.3.1.117), encoded by SO_1625.